Pathway: Propanoate metabolism - Escherichia coli ABU 83972
KEGG pathway eab00640
Organism: Escherichia coli ABU 83972 (Prokaryotes > Bacteria > Enterobacteria > Escherichia)
The steps and any description are KEGG's general ones. This genome's genes are matched to them by orthology.
Class: Metabolism > Carbohydrate metabolism

Reactions:
  Propenoyl-CoA <=> 3-Hydroxypropionyl-CoA. 3-Hydroxypropionyl-CoA <=> Propenoyl-CoA + H2O (R03045, EC 4.2.1.17). Catalysed by 3-hydroxyacyl-CoA dehydrogenase / enoyl-CoA hydratase / 3-hydroxybutyryl-CoA epimerase: fadJ (ECABU_c26730); 3-hydroxyacyl-CoA dehydrogenase / enoyl-CoA hydratase / 3-hydroxybutyryl-CoA epimerase / enoyl-CoA isomerase: fadB (ECABU_c43480).
  (R)-Methylmalonyl-CoA <=> Succinyl-CoA (R00833, EC 5.4.99.2). Catalysed by methylmalonyl-CoA mutase: ECABU_c32000.
  Oxaloacetate + Propanoyl-CoA <=> 2-Methylcitrate. 2-Methylcitrate + CoA <=> Propanoyl-CoA + Oxaloacetate + H2O (R00931, EC 2.3.3.5). Catalysed by 2-methylcitrate synthase: prpC (ECABU_c04270).
  2-Methylcitrate => (Z)-But-2-ene-1,2,3-tricarboxylate. 2-Methylcitrate <=> (Z)-But-2-ene-1,2,3-tricarboxylate + H2O (R04424, EC 4.2.1.79). Catalysed by 2-methylcitrate dehydratase: prpD (ECABU_c04280).
  (Z)-But-2-ene-1,2,3-tricarboxylate <=> (2S,3R)-3-Hydroxybutane-1,2,3-tricarboxylate. (2S,3R)-3-Hydroxybutane-1,2,3-tricarboxylate <=> (Z)-But-2-ene-1,2,3-tricarboxylate + H2O (R04425, EC 4.2.1.99). Catalysed by aconitate hydratase 2 / 2-methylisocitrate dehydratase: acnB (ECABU_c01310).
  (2S,3R)-3-Hydroxybutane-1,2,3-tricarboxylate <=> Succinate. (2S,3R)-3-Hydroxybutane-1,2,3-tricarboxylate <=> Pyruvate + Succinate (R00409, EC 4.1.3.30). Catalysed by methylisocitrate lyase: prpB (ECABU_c04260).
  Propanoyl-CoA <=> Propionyladenylate. Propionyladenylate + CoA <=> AMP + Propanoyl-CoA (R00926, EC 6.2.1.1, 6.2.1.17). Catalysed by acetyl-CoA synthetase: acs (ECABU_c46140); propionyl-CoA synthetase: prpE (ECABU_c04290).
  Propionyladenylate <=> Propanoate. ATP + Propanoate <=> Diphosphate + Propionyladenylate (R01354, EC 6.2.1.1, 6.2.1.17). Catalysed by acetyl-CoA synthetase: acs; propionyl-CoA synthetase: prpE.
  Propanoyl phosphate <=> Propanoyl-CoA. Propanoyl-CoA + Orthophosphate <=> Propanoyl phosphate + CoA (R00921, EC 2.3.1.8). Catalysed by phosphate acetyltransferase: pta (ECABU_c26290).
  2-Oxobutanoate <=> Propanoyl-CoA. 2-Oxobutanoate + CoA <=> Propanoyl-CoA + Formate (R06987, EC 2.3.1.54). Catalysed by formate C-acetyltransferase: tdcE (ECABU_c35310), pflB (ECABU_c09410).
  Enzyme N6-(dihydrolipoyl)lysine => Enzyme N6-(lipoyl)lysine. Enzyme N6-(dihydrolipoyl)lysine + NAD+ <=> Enzyme N6-(lipoyl)lysine + NADH + H+ (R07618, EC 1.8.1.4). Catalysed by dihydrolipoyl dehydrogenase: lpdA (ECABU_c01290), ECABU_c45880.
  Propanoate <=> Propanoyl-CoA. Acetyl-CoA + Propanoate <=> Acetate + Propanoyl-CoA (R00928, EC 2.8.3.1). Catalysed by propionate CoA-transferase: ECABU_c45780, ECABU_c47710.
  Propanoate <=> Propanoyl phosphate. ATP + Propanoate <=> ADP + Propanoyl phosphate (R01353, EC 2.7.2.1, 2.7.2.15). Catalysed by acetate kinase: ackA (ECABU_c26280); propionate kinase: tdcD (ECABU_c35320).
  Propenoyl-CoA => Propanoyl-CoA. Propanoyl-CoA + NADP+ <=> Propenoyl-CoA + NADPH + H+ (R00919, EC 1.3.1.-). Catalysed by acrylyl-CoA reductase (NADPH): yhdH (ECABU_c36620).
  beta-Alanine <=> 3-Oxopropanoate. beta-Alanine + 2-Oxoglutarate <=> 3-Oxopropanoate + L-Glutamate (R00908, EC 2.6.1.19). Catalysed by 4-aminobutyrate aminotransferase / (S)-3-amino-2-methylpropionate transaminase / 5-aminovalerate transaminase: gabT (ECABU_c29250).
  Acetyl-CoA => Malonyl-CoA. ATP + Acetyl-CoA + HCO3- <=> ADP + Orthophosphate + Malonyl-CoA (R00742, EC 6.4.1.2). Catalysed by acetyl-CoA carboxylase, biotin carboxylase subunit: accC (ECABU_c36650); acetyl-CoA carboxylase carboxyl transferase subunit alpha: accA (ECABU_c01980); acetyl-CoA carboxylase carboxyl transferase subunit beta: accD (ECABU_c26490); acetyl-CoA carboxylase biotin carboxyl carrier protein: accB (ECABU_c36640).
  Succinate <=> Succinyl-CoA. ATP + Succinate + CoA <=> ADP + Orthophosphate + Succinyl-CoA (R00405, EC 6.2.1.5). Catalysed by succinyl-CoA synthetase alpha subunit: sucD (ECABU_c07740), ECABU_c45900; succinyl-CoA synthetase beta subunit: sucC (ECABU_c07730), ECABU_c45890.
  2-Hydroxybutanoic acid <=> 2-Oxobutanoate. 2-Hydroxybutanoic acid + NAD+ <=> 2-Oxobutanoate + NADH + H+ (R01000, EC 1.1.1.27). Catalysed by L-lactate dehydrogenase: ECABU_c45920.
  Glycerone phosphate => Methylglyoxal. Glycerone phosphate <=> Methylglyoxal + Orthophosphate (R01016, EC 4.2.3.3). Catalysed by methylglyoxal synthase: mgsA (ECABU_c09950).
  Methylglyoxal => Hydroxyacetone. Methylglyoxal + NADPH + H+ <=> Hydroxyacetone + NADP+ (R02528, EC 1.1.1.-). Catalysed by NADP-dependent alcohol dehydrogenase: yqhD (ECABU_c34140).
  Hydroxyacetone => Propane-1,2-diol. Propane-1,2-diol + NAD+ <=> Hydroxyacetone + NADH + H+ (R10717, EC 1.1.1.6). Catalysed by glycerol dehydrogenase: gldA (ECABU_c44570).
  Propane-1,2-diol <=> (S)-Lactaldehyde. Propane-1,2-diol + NAD+ <=> (S)-Lactaldehyde + NADH + H+ (R02257, EC 1.1.1.77). Catalysed by lactaldehyde reductase: fucO (ECABU_c30690).
  Methylglyoxal => Hydroxyacetone. Methylglyoxal + NADH + H+ <=> Hydroxyacetone + NAD+ (R10718, EC 1.1.1.-). Catalysed by methylglyoxal reductase: ydjG (ECABU_c20300).
  (S)-Lactaldehyde <=> Methylglyoxal. (S)-Lactaldehyde + NAD+ <=> Methylglyoxal + NADH + H+ (R10715, EC 1.1.1.6). Catalysed by glycerol dehydrogenase: gldA.
  (S)-Lactate <=> Lactoyl-CoA. Lactoyl-CoA + Propanoate <=> (S)-Lactate + Propanoyl-CoA (R01449, EC 2.8.3.1). Catalysed by propionate CoA-transferase: ECABU_c45780, ECABU_c47710.

Modules complete in this genome:
  Methylcitrate cycle (M00982)
